A KEGG organism pathway
Organism: Methanosarcina sp. 795 (Prokaryotes > Archaea > Methanobacteriota > Methanosarcina)
The steps and any description are KEGG's general ones. This genome's genes are matched to them by orthology.
Only part of this genome's gene assignments is listed here.

Reactions:
* Pyruvate <=> Acetyl-CoA. 2 Reduced ferredoxin + Acetyl-CoA + CO2 + 2 H+ <=> 2 Oxidized ferredoxin + Pyruvate + CoA (R01196, EC 1.2.7.1, 1.2.7.11). Catalysed by pyruvate ferredoxin oxidoreductase alpha subunit: porA (AAY43_03210); pyruvate ferredoxin oxidoreductase beta subunit: AAY43_03205; 2-oxoglutarate/2-oxoacid ferredoxin oxidoreductase subunit alpha: AAY43_06825.
* Pyruvate <=> Phosphoenolpyruvate. ATP + Pyruvate + Orthophosphate <=> AMP + Phosphoenolpyruvate + Diphosphate (R00206, EC 2.7.9.1). Catalysed by pyruvate, orthophosphate dikinase: AAY43_04685.
* Acetyl-CoA => Acetoacetyl-CoA. 2 Acetyl-CoA <=> CoA + Acetoacetyl-CoA (R00238, EC 2.3.1.9). Catalysed by acetyl-CoA C-acetyltransferase: AAY43_01295.
* Acetyl-CoA => (R)-2-Hydroxybutane-1,2,4-tricarboxylate. Acetyl-CoA + H2O + 2-Oxoglutarate <=> (R)-2-Hydroxybutane-1,2,4-tricarboxylate + CoA (R00271, EC 2.3.3.14). Catalysed by methanogen homocitrate synthase: aksA (AAY43_11655).
* (S)-Lactate <=> (R)-Lactate (R01450, EC 5.1.2.1). Catalysed by lactate racemase: AAY43_08920, AAY43_08925.

Name of this pathway: Pyruvate metabolism - Methanosarcina sp. 795
KEGG pathway metw00620
Class: Metabolism > Carbohydrate metabolism
